One subsystem of EMBL GEMs Prevotella albensis DSM 11370 JCM 12258, a genome-scale metabolic model of Prevotella albensis DSM 11370 JCM 12258: 6 reactions and 6 genes.
The model file names no subsystems; reactions are grouped by the subsystem or pathway that their identifiers have in BiGG, VMH, KEGG or MetaCyc, so a group may be only a fragment of its pathway.

1. Glutaminase, EC 6.3.5.5
   L-Glutamine + H2O → L-Glutamate + Ammonium  (periplasm)
   Genes: WP_024990078.1

2. Glutamine synthetase, EC 6.3.1.2
   ATP + L-Glutamate + Ammonium → ADP + L-Glutamine + H+ + Phosphate  (cytosol)
   Genes: WP_024989448.1

3. Glutaminase, EC 6.3.5.5
   L-Glutamine + H2O → L-Glutamate + Ammonium  (cytosol)
   Genes: WP_024990682.1

4. Glutamate dehydrogenase  NAD, EC 1.4.1.4
   L-Glutamate + H2O + NAD+ → 2-Oxoglutarate + H+ + NADH + Ammonium  (cytosol)
   Genes: WP_024990067.1

5. Glutamate dehydrogenase (NADP), EC 1.4.1.4
   L-Glutamate + H2O + NADP+ ⇌ 2-Oxoglutarate + H+ + NADPH + Ammonium  (cytosol)
   Genes: WP_024990067.1

6. Glutamate synthase (NADPH), EC 1.4.1.13
   2-Oxoglutarate + L-Glutamine + H+ + NADPH → 2 L-Glutamate + NADP+  (cytosol)
   Genes: WP_024990207.1 and WP_036886354.1

Subsystem: Glutamate metabolism